Cardiolipin Biosynthesis CL(16:0/16:0/17:0/18:0) (SMP0205908)

Organism: Homo sapiens
Category: Metabolic

Summary:
Cardiolipin (CL) is an important component of the inner mitochondrial membrane where it constitutes about 20% of the total lipid composition. It is essential for the optimal function of numerous enzymes that are involved in mitochondrial energy metabolism (Wikipedia). Cardiolipin biosynthesis occurs mainly in the mitochondria, but there also exists an alternative synthesis route for CDP-diacylglycerol that takes place in the endoplasmic reticulum. This second route may supplement this pathway. All membrane-localized enzymes are coloured dark green in the image. First, dihydroxyacetone phosphate (or glycerone phosphate) from glycolysis is used by the cytosolic enzyme glycerol-3-phosphate dehydrogenase [NAD(+)] to synthesize sn-glycerol 3-phosphate. Second, the mitochondrial outer membrane enzyme glycerol-3-phosphate acyltransferase esterifies an acyl-group to the sn-1 position of sn-glycerol 3-phosphate to form 1-acyl-sn-glycerol 3-phosphate (lysophosphatidic acid or LPA). Third, the enzyme 1-acyl-sn-glycerol-3-phosphate acyltransferase converts LPA into phosphatidic acid (PA or 1,2-diacyl-sn-glycerol 3-phosphate) by esterifying an acyl-group to the sn-2 position of the glycerol backbone. PA is then transferred to the inner mitochondrial membrane to continue cardiolipin synthesis. Fourth, magnesium-dependent phosphatidate cytidylyltransferase catalyzes the conversion of PA into CDP-diacylglycerol. Fifth, CDP-diacylglycerol--glycerol-3-phosphate 3-phosphatidyltransferase synthesizes phosphatidylglycerophosphate (PGP). Sixth, phosphatidylglycerophosphatase and protein-tyrosine phosphatase dephosphorylates PGP to form phosphatidylglycerol (PG). Last, cardiolipin synthase catalyzes the synthesis of cardiolipin by transferring a phosphatidyl group from a second CDP-diacylglycerol to PG. It requires a divalent metal cation cofactor.

References:
PMID 16678169, PMID 21173190, PMID 22409430, PMID 18238778, PMID 16460752, PMID 24549054, PMID 7772607, PMID 14702039, PMID 17974005